PHAs Metabolism in an organism or community that the file does not name
Subsystem of B_vulgatus_HM_720 (behzadk/ParaGEM), a genome-scale metabolic model of an organism or community that the file does not name. It holds 4 reactions and 1 gene.
The model file names no subsystems; reactions are grouped by the subsystem or pathway that their identifiers have in BiGG, VMH, KEGG or MetaCyc, so a group may be only a fragment of its pathway.

reaction | equation | compartment | EC | gene rule | PMID
3HAACOAT120: 3 Hydroxyacyl ACPCoA Transacylase | (R)-3-Hydroxydodecanoyl-[acyl-carrier protein] + Coenzyme A <=> Acyl carrier protein + (R)-3-Hydroxydodecanoyl-CoA | cytosol | - | - | -
3HAACOAT60: 3 Hydroxyacyl ACPCoA Transacylase | (R)-3-Hydroxyhexanoyl-[acyl-carrier protein] + Coenzyme A <=> Acyl carrier protein + (R)-Hydroxyhexanoyl-CoA | cytosol | - | - | -
RHACOAR60: 3R  3 Hydroxyacyl CoANADP oxidoreductase | 3-Oxohexanoyl-CoA + H+ + Nicotinamide adenine dinucleotide phosphate - reduced <=> Nicotinamide adenine dinucleotide phosphate + (R)-Hydroxyhexanoyl-CoA | cytosol | 1.1.1.36 | EIY74906_1 | -
RHACOAR120: R  Hydroxyacyl CoANADP oxidoreductase | 3-Oxododecanoyl-CoA + H+ + Nicotinamide adenine dinucleotide phosphate - reduced <=> Nicotinamide adenine dinucleotide phosphate + (R)-3-Hydroxydodecanoyl-CoA | cytosol | - | EIY74906_1 | -